Glutathione metabolism in Bacillus cereus BAG3X2 2
Subsystem of AGORA2 Bacillus cereus BAG3X2 2, a genome-scale metabolic model of Bacillus cereus BAG3X2 2, version 2.01. It holds 9 reactions and 15 genes.

reaction | equation | compartment | EC | gene rule | PMID
Alanyl Aminopeptidase (Cys-Gly) | L-cysteinylglycine + Water → L-cysteine + Glycine | cytosol | 3.4.11.1, 3.4.11.2, 3.4.11.23, 3.4.13.-, 3.4.13.18 | (WP_000628415.1 or IE5_RS07610 or IE5_RS00285 or IE5_RS26245) or IE5_RS24200 or (IE5_RS18960 or IE5_RS20620) or IE5_RS11845 | -
Gamma-Glutamylcysteine Synthetase | ATP + L-cysteine + L-glutamate → ADP + gamma-L-Glutamyl-L-cysteine + proton + hydrogenphosphate | cytosol | 6.3.2.2 | - | -
Glutathione Synthetase | ATP + gamma-L-Glutamyl-L-cysteine + Glycine → ADP + Reduced glutathione + proton + hydrogenphosphate | cytosol | 6.3.2.3 | - | -
glutathione:NADP+ oxidoreductase (CoA-acylating) | Coenzyme A + Reduced glutathione + Nicotinamide adenine dinucleotide phosphate ⇌ CoA-glutathione + Nicotinamide adenine dinucleotide phosphate - reduced | cytosol | - | WP_000087605.1 or IE5_RS03540 | -
Glutathione: 15-HPETE oxidoreductase | 15(S)-HPETE(1-) + 2 Reduced glutathione ⇌ Oxidized glutathione + Water + (15S)-15-Hydroxy-5,8,11-cis-13-trans-eicosatetraenoate | cytosol | - | WP_000219434.1 | -
Glutathione Peroxidase | 2 Reduced glutathione + Hydrogen peroxide → Oxidized glutathione + 2 Water | cytosol | 1.11.1.9 | WP_000219434.1 or WP_000219434.1 | -
5-Oxoproline Amidohydrolase (ATP-Hydrolysing) (Ir) | 5-oxoprolinate + ATP + 2 Water → ADP + L-glutamate + proton + hydrogenphosphate | cytosol | 3.5.2.9 | WP_001209831.1 or IE5_RS26310 | -
Gamma-glutamyltransferase | L-cysteinylglycine + L-glutamate → Reduced glutathione + Water | cytosol | 2.3.2.2 | - | -
trypanothione:hydroperoxide oxidoreductase | N1,N8-Bis(glutathionyl)spermidine + Hydroperoxide ⇌ Water + ROH + Trypanothione disulfide | cytosol | - | WP_000633710.1 or WP_000924420.1 | -

Genes: WP_000628415.1, IE5_RS07610, IE5_RS00285, IE5_RS26245, IE5_RS24200, IE5_RS18960, IE5_RS20620, IE5_RS11845, WP_000087605.1, IE5_RS03540, WP_000219434.1, WP_001209831.1, IE5_RS26310, WP_000633710.1, WP_000924420.1